Model Exported from COBRA Toolbox (pkocabas80/iPichia2): Pyruvate metabolism
Organism: Komagataella phaffii GS115
13 reactions and 12 genes.

1. methylglyoxal synthase, EC 4.2.3.3
   dihydroxyacetone phosphate -> phosphate + methylglyoxal  (cytosol)

2. lactoylglutathione lyase, EC 4.4.1.5
   reduced glutathione + methylglyoxal -> (r)-s-lactoylglutathione  (cytosol)
   Genes: PAS_chr4_0842

3. hydroxyacylglutathione hydrolase, EC 3.1.2.6
   H2O + (r)-s-lactoylglutathione -> h+ + reduced glutathione + d-lactate  (cytosol)
   Genes: PAS_chr3_0783

4. D-lactate dehydrogenase, cytosolic/mitochondrial
   2 ferricytochrome c [mitochondrion] + d-lactate [cytosol] -> 2 h+ [cytosol] + 2 ferrocytochrome c [mitochondrion] + pyruvate [cytosol]
   Genes: PAS_chr3_1021 or PAS_chr3_0674

5. pyruvate carboxylase, EC 6.4.1.1
   ATP + pyruvate + bicarbonate -> h+ + phosphate + ADP + oxaloacetate  (cytosol)
   Genes: PAS_chr2-2_0024

6. phosphoenolpyruvate carboxykinase, EC 4.1.1.49
   ATP + oxaloacetate -> CO2 + ADP + phosphoenolpyruvate  (cytosol)
   Genes: PAS_FragB_0061

7. L-Lactaldehyde:NADP+ 1-oxidoreductase, EC 1.1.1.283, 1.2.1.49
   h+ + NADPH + methylglyoxal -> NADP+ + l-lactaldehyde  (cytosol)
   Genes: PAS_chr3_0744

8. malic enzyme (NADP), mitochondrial, EC 1.1.1.40
   NADP+ + l-malate -> pyruvate + CO2 + NADPH  (mitochondrion)
   Genes: PAS_chr3_0181

9. malate synthase, EC 2.3.3.9
   H2O + acetyl-coa + glyoxylate -> CoA + l-malate + h+  (peroxisome)
   Genes: PAS_chr4_0191

10. malic enzyme (NAD), mitochondrial, EC 1.1.1.38, 1.1.1.39
   nad+ + l-malate -> pyruvate + CO2 + NADH  (mitochondrion)
   Genes: PAS_chr3_0181

11. ATP:acetate adenylyltransferase
   ATP + acetate -> diphosphate + acetyl adenylate  (cytosol)
   Genes: PAS_chr2-1_0767 or PAS_chr3_0403
   Note: Included by getKEGGModelFromOrganism (without HMMs) Closed in the default model.

12. acetyl adenylate:CoA acetyltransferase
   CoA + acetyl adenylate -> AMP + acetyl-coa  (cytosol)
   Genes: PAS_chr2-1_0767 or PAS_chr3_0403
   Note: Included by getKEGGModelFromOrganism (without HMMs) Closed in the default model.

13. malate synthase, EC 2.3.3.9
   H2O + acetyl-coa + glyoxylate -> h+ + CoA + l-malate  (cytosol)
   Genes: PAS_chr1-4_0459

Genes: PAS_chr3_0181, PAS_chr4_0842, PAS_chr3_0783, PAS_chr1-4_0459, PAS_chr4_0191, PAS_chr2-2_0024, PAS_FragB_0061, PAS_chr3_1021, PAS_chr3_0674, PAS_chr3_0744, PAS_chr2-1_0767, PAS_chr3_0403